Carbon fixation in photosynthetic organisms in Bifidobacterium breve DSM 20213 = JCM 1192
Subsystem of . (ModelSEED/MicrobiomeNotebooks), a genome-scale metabolic model of Bifidobacterium breve DSM 20213 = JCM 1192. It holds 3 reactions and 3 genes.
The model file names no subsystems; reactions are grouped by the subsystem or pathway that their identifiers have in BiGG, VMH, KEGG or MetaCyc, so a group may be only a fragment of its pathway.

- Sedoheptulose 1,7-bisphosphate <=> Glycerone-phosphate + D-Erythrose4-phosphate in the cytosol. Sedoheptulose 1,7-bisphosphate D-glyceraldehyde-3-phosphate-lyase (EC 4.1.2.-, 4.1.2.13), encoded by AMDJJA_00425.
- Phosphate + D-fructose-6-phosphate <=> H2O + Acetylphosphate + D-Erythrose4-phosphate in the cytosol. D-fructose-6-phosphate D-erythrose-4-phosphate-lyase (adding phosphate; acetyl-phosphate-forming) (EC 4.1.2.22), encoded by AMDJJA_03775.
- D-fructose-6-phosphate + Glyceraldehyde3-phosphate <=> D-Xylulose5-phosphate + D-Erythrose4-phosphate in the cytosol. D-Fructose 6-phosphate:D-glyceraldehyde-3-phosphate glycolaldehyde transferase (EC 2.2.1.1), encoded by AMDJJA_04855.

Genes: AMDJJA_00425, AMDJJA_03775, AMDJJA_04855